AGORA2 Streptococcus parauberis NCFD 2020: Plant polysaccharide degradation
Organism: Streptococcus parauberis NCFD 2020
7 reactions and 8 genes.

- Apigenin 7-O-beta-D-glucoside + UDP-apiose ⇌ Apigenin 7-O-[beta-D-apiosyl-(1->2)-beta-D-glucoside] + H+ + UDP in the cytosol. UDP-apiose:apigenin 7-O-beta-D-glucoside 2-O-beta-D-apiofuranosyltransferase, encoded by tgt [SPB_RS10650].
- Digalacturonate + H2O ⇌ 2 D-Galacturonate in the cytosol. Digalacturonate hydrolase, encoded by SPB_RS08440.
- Glycogenin + UDPglucose ⇌ alpha-D-Glucosylglycogenin + H+ + UDP in the cytosol. UDP-alpha-D-glucose:glycogenin alpha-D-glucosyltransferase, encoded by SPB_RS06355.
- H2O + Stachyose ⇌ D-Galactose + Raffinose in the cytosol. a-galactosidase (stachyose) (EC 3.2.1.22), encoded by (SPB_RS06675 [WP_003105430.1] or SPB_RS06675 or SPB_RS08475 or WP_037621230.1) or SPB_RS06410 [WP_003102530.1].
- H2O + Raffinose → D-Galactose + Sucrose in the cytosol. Raffinose galactohydrolase (EC 3.2.1.22), encoded by (SPB_RS06675 [WP_003105430.1] or WP_037621230.1 or SPB_RS08475 or SPB_RS06675) or SPB_RS06410 [WP_003102530.1].
- H2O + Raffinose → D-Fructose + Melibiose in the cytosol. raffinose hydrolyzing enzyme (EC 3.2.1.26), encoded by SPB_RS06410 or SPB_RS06665.
- H2O + Melibiose → D-Galactose + D-glucose in the cytosol. a-galactosidase (melibiose) (EC 3.2.1.22), encoded by (SPB_RS06675 [WP_003105430.1] or WP_037621230.1 or SPB_RS06675 or SPB_RS08475) or SPB_RS06410 [WP_003102530.1].